pyridoxal 5'-phosphate salvage II (plants) in Roseibium suaedae
Subsystem of Roseibium_suaedae (AuReMe/HoloInteract), a genome-scale metabolic model of Roseibium suaedae. It holds 5 reactions and 2 genes.

1. pyridoxal kinase
   ATP + pyridoxine -> H+ + ADP + pyridoxine 5'-phosphate  (cytosol)
   Genes: BUA94_RS18495

2. pyridoxamine 5'-phosphate oxidase
   dioxygen + pyridoxine 5'-phosphate -> hydrogen peroxide + pyridoxal 5'-phosphate  (cytosol)
   Genes: BUA94_RS03845

3. pyridoxal kinase
   ATP + pyridoxamine -> H+ + ADP + pyridoxamine 5'-phosphate  (cytosol)
   Genes: BUA94_RS18495

4. pyridoxamine 5'-phosphate oxidase
   dioxygen + H2O + pyridoxamine 5'-phosphate -> pyridoxal 5'-phosphate + ammonium + hydrogen peroxide  (cytosol)
   Genes: BUA94_RS03845

5. pyridoxal kinase
   pyridoxal + ATP -> H+ + ADP + pyridoxal 5'-phosphate  (cytosol)
   Genes: BUA94_RS18495

Genes: BUA94_RS03845, BUA94_RS18495